Inorganic Ion Transport and Metabolism in an organism or community that the file does not name
Subsystem of NP_bin_25_pep (JianfengLiu1/Biohydrogen_GEMs_iMeta), a genome-scale metabolic model of an organism or community that the file does not name. It holds 13 reactions and 7 genes.
The model file names no subsystems; reactions are grouped by the subsystem or pathway that their identifiers have in BiGG, VMH, KEGG or MetaCyc, so a group may be only a fragment of its pathway.

reaction | equation | compartment | EC | gene rule | PMID
CD2tpp: Cadmium (+2) transport in via permease (no H+) | Cadmium [periplasm] => Cadmium [cytosol] | several | - | - | -
CLtipp: Chloride ion transport in via diffusion (periplasm) | Chloride [periplasm] => Chloride [cytosol] | several | - | - | -
FEROc: Ferroxidase | 4 Fe2+ + 4 H+ + O2 => 4 Iron (Fe3+) + 2 H2O | cytosol | 1.16.3.1 | NP_bin_25_GM000178 | -
Kt2pp: Potassium transport in via proton symport (periplasm) | H+ [periplasm] + Potassium [periplasm] => H+ [cytosol] + Potassium [cytosol] | several | - | NP_bin_25_GM001331 | -
MNabc_1: Manganese Mn2 transport via ABC system periplasm | ATP [cytosol] + H2O [cytosol] + Manganese [periplasm] => ADP [cytosol] + H+ [cytosol] + Manganese [cytosol] + Phosphate [cytosol] | several | 3.6.3.35 | NP_bin_25_GM000135 | -
N2Otpp: Nitrious oxide transport (diffusion) | Nitrous oxide [periplasm] <=> Nitrous oxide [cytosol] | several | - | none (spontaneous) | -
NAt3_1p5pp: Sodium proton antiporter (H:NA is 1.5) (periplasm) | 3 H+ [periplasm] + 2 Sodium [cytosol] => 3 H+ [cytosol] + 2 Sodium [periplasm] | several | - | - | -
NH4tpp: Ammonia reversible transport (periplasm) | Ammonium [periplasm] <=> Ammonium [cytosol] | several | - | none (spontaneous) | -
NI2uabcpp: Nickel transport via ABC system (uptake, periplasm) | ATP [cytosol] + H2O [cytosol] + Nickel [periplasm] => ADP [cytosol] + H+ [cytosol] + Nickel [cytosol] + Phosphate [cytosol] | several | 3.6.3.24 | NP_bin_25_GM000693 or NP_bin_25_GM000694 or NP_bin_25_GM000821 | -
O2tpp: O2 transport via diffusion (periplasm) | O2 [periplasm] <=> O2 [cytosol] | several | - | none (spontaneous) | -
ZN2abcpp: Zinc (Zn+2) ABC transporter, efflux (periplasm) | ATP [cytosol] + H2O [cytosol] + Zinc [cytosol] => ADP [cytosol] + H+ [cytosol] + Phosphate [cytosol] + Zinc [periplasm] | several | 3.6.3.5 | NP_bin_25_GM001509 | -
COBALT2abcpp: Cobalt (Co+2) ABC transporter (periplasm) | ATP [cytosol] + Co2+ [cytosol] + H2O [cytosol] => ADP [cytosol] + Co2+ [periplasm] + H+ [cytosol] + Phosphate [cytosol] | several | - | NP_bin_25_GM000694 | -
Cobalt2abcppI: Cobalt II transport via ABC system periplasm I | ATP [cytosol] + Co2+ [periplasm] + H2O [cytosol] => ADP [cytosol] + Co2+ [cytosol] + H+ [cytosol] + Phosphate [cytosol] | several | - | NP_bin_25_GM000694 | -